One subsystem of EMBL GEMs Atlantibacter hermannii NBRC 105704, a genome-scale metabolic model of Atlantibacter hermannii NBRC 105704: 143 reactions and 137 genes.
The model file names no subsystems; reactions are grouped by the subsystem or pathway that their identifiers have in BiGG, VMH, KEGG or MetaCyc, so a group may be only a fragment of its pathway.

1. 2-dehydro-D-gluconate reductase (NADH)
   H+ + Nicotinamide adenine dinucleotide - reduced + 2-Dehydro-D-gluconate => D-Gluconate + Nicotinamide adenine dinucleotide  (cytosol)
   Genes: ghrB

2. 5-dehydro-D-gluconate reductase, EC 1.1.1.69
   5-Dehydro-D-gluconate + H+ + Nicotinamide adenine dinucleotide phosphate - reduced <=> D-Gluconate + Nicotinamide adenine dinucleotide phosphate  (cytosol)
   Genes: I6G45_RS03235 or I6G45_RS08590

3. Gluconokinase, EC 2.7.1.12
   ATP + D-Gluconate => 6-Phospho-D-gluconate + ADP + H+  (cytosol)
   Genes: gntK

4. 2-dehydro-D-gluconate reductase (NADPH), EC 1.1.1.215
   H+ + Nicotinamide adenine dinucleotide phosphate - reduced + 2-Dehydro-D-gluconate => D-Gluconate + Nicotinamide adenine dinucleotide phosphate  (cytosol)
   Genes: ghrB

5. 2hh24dd hydratase
   H2O + 2-Hydroxyhepta-2-4-dienedioate => 2,4-Dihydroxyhept-2-enedioate  (cytosol)
   Genes: I6G45_RS21240

6. 2,4-dihydroxyhept-2-ene-1,7-dioic acid aldolase, EC 4.1.2.52
   2,4-Dihydroxyhept-2-enedioate => Pyruvate + Succinic semialdehyde  (cytosol)

7. 2-dehydro-3-deoxy-6-phosphogalactonate aldolase, EC 4.1.2.55
   2-Dehydro-3-deoxy-D-galactonate 6-phosphate <=> Glyceraldehyde 3-phosphate + Pyruvate  (cytosol)
   Genes: I6G45_RS20420

8. Tagatose-bisphosphate aldolase, EC 4.1.2.40
   D-Tagatose 1,6-biphosphate <=> Dihydroxyacetone phosphate + Glyceraldehyde 3-phosphate  (cytosol)
   Genes: I6G45_RS20780 or (gatY and gatZ)

9. Glycerol-3-phosphate dehydrogenase (NADP), EC 1.1.1.94
   Glycerol 3-phosphate + Nicotinamide adenine dinucleotide phosphate <=> Dihydroxyacetone phosphate + H+ + Nicotinamide adenine dinucleotide phosphate - reduced  (cytosol)
   Genes: gpsA

10. Rhamnulose-1-phosphate aldolase, EC 4.1.2.19
   L-Rhamnulose 1-phosphate <=> Dihydroxyacetone phosphate + L-Lactaldehyde  (cytosol)
   Genes: rhaD

11. Lactaldehyde dehydrogenase, EC 1.2.1.22
   H2O + L-Lactaldehyde + Nicotinamide adenine dinucleotide => 2 H+ + L-Lactate + Nicotinamide adenine dinucleotide - reduced  (cytosol)
   Genes: adhE

12. Lacaldehyde reductase (S-propane-1,2-diol forming), EC 1.1.1.77
   H+ + L-Lactaldehyde + Nicotinamide adenine dinucleotide - reduced <=> (S)-Propane-1,2-diol + Nicotinamide adenine dinucleotide  (cytosol)
   Genes: yqhD

13. Arabinose-5-phosphate isomerase, EC 5.3.1.13
   D-Ribulose 5-phosphate <=> D-Arabinose 5-phosphate  (cytosol)
   Genes: kdsD or I6G45_RS02235

14. Alpha-amylase
   1,4-alpha-D-glucan => Maltohexaose  (cytosol)
   Genes: amyA

15. Amylomaltase (maltohexaose), EC 2.4.1.25
   Maltose + Maltohexaose => D-Glucose + Maltoheptaose  (cytosol)
   Genes: malQ

16. Xylose isomerase, EC 5.3.1.5
   D-Glucose <=> D-Fructose  (cytosol)
   Genes: xylA

17. Hexokinase (D-fructose:ATP), EC 2.7.1.4
   ATP + D-Fructose => ADP + D-Fructose 6-phosphate + H+  (cytosol)
   Genes: I6G45_RS21235 or mak

18. D-fructose 6-phosphate phosphatase
   D-Fructose 6-phosphate + H2O => D-Fructose + Phosphate  (cytosol)
   Genes: I6G45_RS08945

19. Mannitol-1-phosphate 5-dehydrogenase, EC 1.1.1.17
   D-Mannitol 1-phosphate + Nicotinamide adenine dinucleotide <=> D-Fructose 6-phosphate + H+ + Nicotinamide adenine dinucleotide - reduced  (cytosol)
   Genes: mtlD

20. Mannose-6-phosphate isomerase, EC 5.3.1.8
   D-Mannose 6-phosphate <=> D-Fructose 6-phosphate  (cytosol)
   Genes: manA

21. Maltodextrin glucosidase (maltoheptaose), EC 3.2.1.20
   H2O + Maltoheptaose => D-Glucose + Maltohexaose  (cytosol)
   Genes: malZ or I6G45_RS12945

22. Maltodextrin glucosidase (maltohexaose), EC 3.2.1.20
   H2O + Maltohexaose => D-Glucose + Maltopentaose  (cytosol)
   Genes: malZ or I6G45_RS12945

23. Amylomaltase (maltopentaose), EC 2.4.1.25
   Maltose + Maltopentaose => D-Glucose + Maltohexaose  (cytosol)
   Genes: malQ

24. Maltodextrin phosphorylase (maltohexaose), EC 2.4.1.1
   Maltohexaose + Phosphate <=> D-Glucose 1-phosphate + Maltopentaose  (cytosol)
   Genes: malP

25. Maltodextrin phosphorylase (maltopentaose), EC 2.4.1.1
   Maltopentaose + Phosphate <=> D-Glucose 1-phosphate + Maltotetraose  (cytosol)
   Genes: malP

26. Maltodextrin phosphorylase (maltoheptaose), EC 2.4.1.1
   Maltoheptaose + Phosphate <=> D-Glucose 1-phosphate + Maltohexaose  (cytosol)
   Genes: malP

27. Phosphoglucomutase, EC 5.4.2.5
   D-Glucose 1-phosphate <=> D-Glucose 6-phosphate  (cytosol)
   Genes: pgm or yqaB

28. Fructoselysine phosphate deglycase
   Fructoselysine Phosphate + H2O <=> D-Glucose 6-phosphate + L-Lysine  (cytosol)
   Genes: frlB

29. Alpha,alpha-trehalose-phosphate synthase (UDP-forming), EC 2.4.1.15
   D-Glucose 6-phosphate + UDPglucose => H+ + Alpha,alpha'-Trehalose 6-phosphate + UDP  (cytosol)
   Genes: otsA

30. Trehalose-6-phosphate hydrolase, EC 3.2.1.93
   H2O + Alpha,alpha'-Trehalose 6-phosphate => D-Glucose 6-phosphate + D-Glucose  (cytosol)
   Genes: treC

31. Trehalose-phosphatase, EC 3.1.3.12
   H2O + Alpha,alpha'-Trehalose 6-phosphate => Phosphate + Trehalose  (cytosol)
   Genes: tdcD or otsA or otsB

32. Maltose trehalose isomerase, EC 5.4.99.16
   Trehalose <=> Maltose  (cytosol)
   Genes: WP_002435614.1

33. Amylomaltase (maltotriose), EC 2.4.1.25
   Maltose + Maltotriose => D-Glucose + Maltotetraose  (cytosol)
   Genes: malQ

34. Amylomaltase (maltotetraose), EC 2.4.1.25
   Maltose + Maltotetraose => D-Glucose + Maltopentaose  (cytosol)
   Genes: malQ

35. Maltodextrin glucosidase (maltopentaose), EC 3.2.1.74
   H2O + Maltopentaose => D-Glucose + Maltotetraose  (cytosol)
   Genes: malZ or I6G45_RS12945

36. Maltodextrin glucosidase (maltotetraose)
   H2O + Maltotetraose => D-Glucose + Maltotriose  (cytosol)
   Genes: malZ or I6G45_RS12945

37. Maltodextrin glucosidase (maltotriose), EC 3.2.1.20
   H2O + Maltotriose => D-Glucose + Maltose  (cytosol)
   Genes: malZ or I6G45_RS12945

38. Alpha,alpha-trehalase, EC 3.2.1.28
   H2O + Trehalose => 2 D-Glucose  (cytosol)
   Genes: treF

39. UDPglucose--hexose-1-phosphate uridylyltransferase, EC 2.7.7.12
   Alpha-D-Galactose 1-phosphate + UDPglucose <=> D-Glucose 1-phosphate + UDPgalactose  (cytosol)
   Genes: galT

40. UDPglucose 4-epimerase, EC 5.1.3.2
   UDPglucose <=> UDPgalactose  (cytosol)
   Genes: I6G45_RS06150 or I6G45_RS08985 or galE or I6G45_RS12735

41. Alpha-amylase (periplasm)
   1,4-alpha-D-glucan => Maltohexaose  (periplasm)
   Genes: I6G45_RS20000

42. Arbutin 6-phosphate glucohydrolase, EC 3.2.1.86
   Arbutin 6-phosphate + H2O => D-Glucose 6-phosphate + Hydroquinone  (cytosol)
   Genes: I6G45_RS03055 or I6G45_RS19880

43. N-acetylmuramate 6-phosphate hydrolase, EC 4.2.1.126
   N-acetylmuramate 6-phosphate + H2O => N-Acetyl-D-glucosamine 6-phosphate + D-Lactate  (cytosol)
   Genes: murQ

44. N-acetylglucosamine-6-phosphate deacetylase, EC 3.5.1.25
   N-Acetyl-D-glucosamine 6-phosphate + H2O => Acetate + D-Glucosamine 6-phosphate  (cytosol)
   Genes: nagA or nagA

45. Glucosamine-6-phosphate deaminase, EC 3.5.99.6
   D-Glucosamine 6-phosphate + H2O => D-Fructose 6-phosphate + Ammonium  (cytosol)
   Genes: nagB

46. N-acetylmannosamine 6-phosphate epimerase, EC 5.1.3.9
   N-Acetyl-D-mannosamine 6-phosphate <=> N-Acetyl-D-glucosamine 6-phosphate  (cytosol)
   Genes: I6G45_RS03555 or I6G45_RS15565

47. N-Acetylneuraminate lyase, EC 4.1.3.3
   N-Acetylneuraminate => N-Acetyl-D-mannosamine + Pyruvate  (cytosol)
   Genes: nanA

48. N-acetyl-D-mannosamine kinase, EC 2.7.1.60
   N-Acetyl-D-mannosamine + ATP => N-Acetyl-D-mannosamine 6-phosphate + ADP + H+  (cytosol)
   Genes: nanK

49. Alcohol dehydrogenase (glycerol), EC 1.1.1.72
   D-Glyceraldehyde + H+ + Nicotinamide adenine dinucleotide - reduced <=> Glycerol + Nicotinamide adenine dinucleotide  (cytosol)
   Genes: fucO or I6G45_RS04790 or I6G45_RS08555

50. Glycerol dehydrogenase, EC 1.1.1.6
   Glycerol + Nicotinamide adenine dinucleotide => Dihydroxyacetone + H+ + Nicotinamide adenine dinucleotide - reduced  (cytosol)
   Genes: gldA

51. Glycerol kinase, EC 2.7.1.30
   ATP + Glycerol => ADP + Glycerol 3-phosphate + H+  (cytosol)
   Genes: I6G45_RS09795 or glpK

52. Glycerol-3-phosphatase, EC 3.1.3.21
   Glycerol 3-phosphate + H2O => Glycerol + Phosphate  (cytosol)
   Genes: I6G45_RS08945 or I6G45_RS13910

53. Alcohol dehydrogenase (butanol), EC 1.1.1, 1.1.1.-
   Nicotinamide adenine dinucleotide + Butanol <=> Butanal + H+ + Nicotinamide adenine dinucleotide - reduced  (cytosol)
   Genes: fucO

54. Butyraldehyde:ferredoxin oxidoreductase
   Butanal + H2O + Ferredoxin (oxidized form 4:2) <=> Butyrate (n-C4:0) + 3 H+ + Ferredoxin (reduced form 4:2)  (cytosol)

55. Acetyl-CoA:butyrate-CoA transferase, EC 2.8.3.8
   Acetyl-CoA + Butyrate (n-C4:0) => Acetate + Butanoyl-CoA  (cytosol)
   Genes: atoD and I6G45_RS13610

56. Fatty acid oxidation (Butanoyl-CoA )
   Butanoyl-CoA + Flavin adenine dinucleotide oxidized + H2O + Nicotinamide adenine dinucleotide => Acetoacetyl-CoA + Flavin adenine dinucleotide reduced + H+ + Nicotinamide adenine dinucleotide - reduced  (cytosol)
   Genes: fadB and fadE

57. Aldehyde dehydrogenase (propanal, NADP)
   H2O + Nicotinamide adenine dinucleotide phosphate + Propanal => 2 H+ + Nicotinamide adenine dinucleotide phosphate - reduced + Propionate (n-C3:0)  (cytosol)
   Genes: exaC

58. Acetate-CoA ligase (ADP-forming), EC 6.2.1.13
   ATP + Coenzyme A + Propionate (n-C3:0) => ADP + Phosphate + Propanoyl-CoA  (cytosol)
   Genes: acs

59. Phosphate acetyltransferase, EC 2.3.1.8
   Phosphate + Propanoyl-CoA => Coenzyme A + Propanoyl phosphate  (cytosol)
   Genes: pta

60. Propionate kinase, EC 2.7.2.15
   ADP + Propanoyl phosphate <=> ATP + Propionate (n-C3:0)  (cytosol)
   Genes: tdcD or otsB

61. Altronate hydrolase, EC 4.2.1.7
   D-Altronate => 2-Dehydro-3-deoxy-D-gluconate + H2O  (cytosol)
   Genes: I6G45_RS17595 or I6G45_RS08575

62. 2-dehydro-3-deoxygluconokinase, EC 2.7.1.45
   2-Dehydro-3-deoxy-D-gluconate + ATP => 2-Dehydro-3-deoxy-D-gluconate 6-phosphate + ADP + H+  (cytosol)
   Genes: I6G45_RS01100 or kdgK or I6G45_RS19855

63. L-fucose isomerase, EC 5.3.1.3
   D Arabinose <=> D-Ribulose  (cytosol)
   Genes: mutS

64. L-arabinose isomerase, EC 5.3.1.4
   L-Arabinose <=> L-Ribulose  (cytosol)
   Genes: araA

65. L-ribulokinase (L-ribulose), EC 2.7.1.16
   ATP + L-Ribulose => ADP + H+ + L-Ribulose 5-phosphate  (cytosol)
   Genes: araB

66. L-ribulose-phosphate 4-epimerase, EC 5.1.3.4
   L-Ribulose 5-phosphate <=> D-Xylulose 5-phosphate  (cytosol)
   Genes: araD

67. 6-phospho-beta-glucosidase
   H2O + 6pgg c => D-Glucose 6-phosphate + D-Glucose  (cytosol)
   Genes: I6G45_RS19880

68. 3,5-cyclic-nucleotide phosphodiesterase
   H2O + Cyclic diguanosine monophosphate => H+ + 5-Phosphoguanylyl(3->5)guanosine  (cytosol)
   Genes: creB or hmsP or I6G45_RS20210 or pdeR or WP_002437840.1 or atoC

69. 2,3-diaminopropionate amonnia lyase, EC 4.3.1.15
   2,3-diaminopropionate + H2O => 2 Ammonium + Pyruvate  (cytosol)
   Genes: dpaL

70. Diacetylchitobiose-6-phosphate hydrolase
   Diacetylchitobiose-6-phosphate + H2O => N-Acetyl-D-glucosamine + N-Acetyl-D-glucosamine 6-phosphate  (cytosol)

71. D(-)-tartrate dehydratase, EC 4.2.1.81
   D-tartrate => H2O + Oxaloacetate  (cytosol)
   Genes: queD or fumA

72. Beta-fructofuranosidase, EC 3.2.1.26
   H2O + Sucrose 6-phosphate => D-Fructose + D-Glucose 6-phosphate  (cytosol)
   Genes: WP_002438232.1

73. Fructose-1-phosphate kinase, EC 2.7.1.56
   ATP + D-Fructose 1-phosphate => ADP + D-Fructose 1,6-bisphosphate + H+  (cytosol)
   Genes: fruK

74. Fructoselysine 3-epimerase
   Psicoselysine <=> Fructoselysine  (cytosol)
   Genes: frlC

75. Fructoselysine Kinase
   ATP + Fructoselysine => ADP + Fructoselysine Phosphate + H+  (cytosol)
   Genes: frlD

76. Glycerol-2-phosphate phosphatase, EC 3.1.3.19
   Glycerol 2-phosphate + H2O => Glycerol + Phosphate  (cytosol)
   Genes: suhB

77. Galactarate dehydratase, EC 4.2.1.42
   D-Galactarate => 5-Dehydro-4-deoxy-D-glucarate + H2O  (cytosol)
   Genes: garD or I6G45_RS08575

78. 5-dehydro-4-deoxyglucarate aldolase, EC 4.1.2.20
   5-Dehydro-4-deoxy-D-glucarate => 2-Hydroxy-3-oxopropanoate + Pyruvate  (cytosol)
   Genes: WP_040459608.1

79. Hydroxypyruvate isomerase, EC 5.3.1.22
   Hydroxypyruvate <=> 2-Hydroxy-3-oxopropanoate  (cytosol)
   Genes: I6G45_RS09905

80. Tartronate semialdehyde reductase, EC 1.1.1.60
   2-Hydroxy-3-oxopropanoate + H+ + Nicotinamide adenine dinucleotide - reduced <=> (R)-Glycerate + Nicotinamide adenine dinucleotide  (cytosol)
   Genes: garR

81. L-galactonate oxidoreductase, EC 1.1.1.
   L-Galactonate + Nicotinamide adenine dinucleotide => H+ + Nicotinamide adenine dinucleotide - reduced + D-Tagaturonate  (cytosol)
   Genes: I6G45_RS20785 or I6G45_RS08600

82. Glucuronate isomerase (D-galacturonate), EC 5.3.1.12
   D-Galacturonate <=> D-Tagaturonate  (cytosol)
   Genes: uxaC or uxaC

83. Tagaturonate reductase, EC 1.1.1.58
   D-Altronate + Nicotinamide adenine dinucleotide <=> H+ + Nicotinamide adenine dinucleotide - reduced + D-Tagaturonate  (cytosol)
   Genes: I6G45_RS09120

84. Galactonate dehydratase, EC 4.2.1.6
   D-Galactonate => 2-Dehydro-3-deoxy-D-galactonate + H2O  (cytosol)
   Genes: dgoD or I6G45_RS20420

85. 2-dehydro-3-deoxygalactonokinase, EC 2.7.1.58
   2-Dehydro-3-deoxy-D-galactonate + ATP => 2-Dehydro-3-deoxy-D-galactonate 6-phosphate + ADP + H+  (cytosol)
   Genes: I6G45_RS20425

86. Aldose-1-epimerase, EC 5.1.3.3
   Beta D-Galactose => D-Galactose  (periplasm)
   Genes: galM or zitB

87. A-galactosidase (melibiose), EC 3.2.1.22
   H2O + Melibiose => D-Galactose + D-Glucose  (cytosol)
   Genes: malZ or I6G45_RS12945

88. Galactokinase, EC 2.7.1.6
   ATP + D-Galactose <=> ADP + Alpha-D-Galactose 1-phosphate + H+  (cytosol)
   Genes: wcaK or galK

89. Glucarate dehydratase, EC 4.2.1.40
   D-Glucarate => 5-Dehydro-4-deoxy-D-glucarate + H2O  (cytosol)
   Genes: I6G45_RS03495 or gudD

90. Galactitol-1-phosphate dehydrogenase, EC 1.1.1.251, 1.1.1.
   Galactitol 1-phosphate + Nicotinamide adenine dinucleotide <=> H+ + Nicotinamide adenine dinucleotide - reduced + D-Tagatose 6-phosphate  (cytosol)
   Genes: WP_002436219.1

91. Phosphofructokinase, EC 2.7.1.56
   ATP + D-Tagatose 6-phosphate => ADP + H+ + D-Tagatose 1,6-biphosphate  (cytosol)
   Genes: pfkB or pfkA or fruK

92. Glucuronate isomerase (D-glucuronate), EC 5.3.1.12
   D-Glucuronate <=> D-Fructuronate  (cytosol)
   Genes: uxaC or uxaC

93. Mannonate oxidoreductase, EC 1.1.1.57
   D-Mannonate + Nicotinamide adenine dinucleotide <=> D-Fructuronate + H+ + Nicotinamide adenine dinucleotide - reduced  (cytosol)
   Genes: I6G45_RS09570 or I6G45_RS18850

94. Hydroxypyruvate reductase (NADH), EC 1.1.1.81
   H+ + Hydroxypyruvate + Nicotinamide adenine dinucleotide - reduced => (R)-Glycerate + Nicotinamide adenine dinucleotide  (cytosol)
   Genes: ghrA or ghrB

95. Hydroxypyruvate reductase (NADPH), EC 1.1.1.81
   H+ + Hydroxypyruvate + Nicotinamide adenine dinucleotide phosphate - reduced => (R)-Glycerate + Nicotinamide adenine dinucleotide phosphate  (cytosol)
   Genes: ghrA or ghrB

96. L-idonate 5-dehydrogenase, EC 1.1.1.366
   5-Dehydro-D-gluconate + H+ + Nicotinamide adenine dinucleotide - reduced <=> L-Idonate + Nicotinamide adenine dinucleotide  (cytosol)

97. B-galactosidase, EC 3.2.1.23
   H2O + Lactose => D-Galactose + D-Glucose  (cytosol)
   Genes: I6G45_RS04945 or bglX

98. B-galactosidase, EC 3.2.1.23
   H2O + Lactose => D-Galactose + D-Glucose  (periplasm)
   Genes: bglX

99. Lyxose isomerase, EC 5.3.1.-
   L-Lyxose => L-Xylulose  (cytosol)
   Genes: rhaA

100. L-xylulokinase, EC 2.7.1.53
   ATP + L-Xylulose => ADP + H+ + L-Xylulose 5-phosphate  (cytosol)
   Genes: araB or lsrK

101. L-xylulose 5-phosphate 3-epimerase, EC 5.1.3.22
   L-Xylulose 5-phosphate => L-Ribulose 5-phosphate  (cytosol)

102. Malate decarboxylating oxidoreductase (decarboxylating), EC 1.1.1.83
   D-Malate + Nicotinamide adenine dinucleotide => CO2 + Nicotinamide adenine dinucleotide - reduced + Pyruvate  (cytosol)

103. 2-O-alpha-mannosyl-6-phosphate-D-glycerate hydrolase, EC 3.2.1.170
   H2O + 2(alpha-D-Mannosyl-6-phosphate)-D-glycerate => (R)-Glycerate + D-Mannose 6-phosphate  (cytosol)

104. Phosphomannomutase, EC 5.4.2.8
   D-Mannose 1-phosphate <=> D-Mannose 6-phosphate  (cytosol)
   Genes: cpsG

105. 2-methylcitrate dehydratase, EC 4.2.1.79
   2-Methylcitrate => Cis-2-Methylaconitate + H2O  (cytosol)

106. 2-methylisocitrate dehydratase, EC 4.2.1.99
   Cis-2-Methylaconitate + H2O <=> Methylisocitrate  (cytosol)
   Genes: acnB or acnA

107. Methylmalonyl-CoA mutase, EC 5.4.99.2
   Succinyl-CoA => (R)-Methylmalonyl-CoA  (cytosol)
   Genes: I6G45_RS15585

108. Methylmalonyl-CoA epimerase, EC 5.1.99.1
   (R)-Methylmalonyl-CoA <=> (S)-Methylmalonyl-CoA  (cytosol)

109. Methylmalonyl-CoA decarboxylase, EC 4.1.1.9
   H+ + (S)-Methylmalonyl-CoA => CO2 + Propanoyl-CoA  (cytosol)

110. D-mannonate hydrolyase, EC 4.2.1.8
   D-Mannonate => 2-Dehydro-3-deoxy-D-gluconate + H2O  (cytosol)
   Genes: uxuA

111. 2-Oxobutanoate formate lyase, EC 2.3.1.54
   2-Oxobutanoate + Coenzyme A => Formate + Propanoyl-CoA  (cytosol)
   Genes: pflB or (pflB and pflA) or (I6G45_RS17215 and grpM) or (pflB and pflA) or (pflB and grcA and pflA) or (grcA and pflB and pflA)

112. Phenylacetate-CoA ligase, EC 6.2.1.30
   ATP + Coenzyme A + Phenylacetic acid => AMP + Phenylacetyl-CoA + Diphosphate  (cytosol)
   Genes: WP_002437261.1

113. Ring 1,2-phenylacetyl-CoA epoxidase (NADPH)
   H+ + Nicotinamide adenine dinucleotide phosphate - reduced + O2 + Phenylacetyl-CoA => H2O + Nicotinamide adenine dinucleotide phosphate + Ring 1,2-epoxyphenylacetyl-CoA  (cytosol)

114. Ring 1,2-epoxyphenylacetyl-CoA isomerase (oxepin-CoA forming)
   Ring 1,2-epoxyphenylacetyl-CoA <=> 2-oxepin-2(3H)-ylideneacetyl-CoA  (cytosol)

115. Oxepin-CoA hydrolase/ 3-oxo-5,6-dehydrosuberyl-CoA semialdehyde dehydrogenase (NADP+)
   2-oxepin-2(3H)-ylideneacetyl-CoA + 2 H2O + Nicotinamide adenine dinucleotide phosphate => 3-oxo-5,6-dehydrosuberyl-CoA + 2 H+ + Nicotinamide adenine dinucleotide phosphate - reduced  (cytosol)

116. 3-oxo-5,6-dehydrosuberyl-CoA thiolase, EC 2.3.1.223
   3-oxo-5,6-dehydrosuberyl-CoA + Coenzyme A => 2,3-dehydroadipyl-CoA + Acetyl-CoA  (cytosol)

117. 2,3-dehydroadipyl-CoA hydratase, EC 4.2.1.17
   2,3-dehydroadipyl-CoA + H2O <=> (3S)-3-Hydroxyadipyl-CoA  (cytosol)
   Genes: I6G45_RS08035 or fadB or fadJ

118. 3-hydroxyadipyl-CoA dehydrogenase (NAD+), EC 1.1.1.35
   (3S)-3-Hydroxyadipyl-CoA + Nicotinamide adenine dinucleotide <=> H+ + Nicotinamide adenine dinucleotide - reduced + 3-Oxoadipyl-CoA  (cytosol)

119. Acetyl-CoA:acetoacetyl-CoA transferase, EC 2.8.3.8
   Acetoacetate + Acetyl-CoA => Acetoacetyl-CoA + Acetate  (cytosol)
   Genes: atoD and I6G45_RS13610

120. Acetyl-CoA:hexanoate-CoA transferase, EC 2.8.3.8
   Acetyl-CoA + Hexanoate (n-C6:0) => Acetate + Hexanoyl-CoA (n-C6:0CoA)  (cytosol)
   Genes: atoD and I6G45_RS13610

121. Phosphoglycolate phosphatase, EC 3.1.3.18
   2-Phosphoglycolate + H2O => Glycolate + Phosphate  (cytosol)
   Genes: hxpB or gph

122. Phosphopentomutase, EC 5.4.2, 5.4.2.2, 5.4.2.7
   Alpha-D-Ribose 1-phosphate <=> Alpha-D-Ribose 5-phosphate  (cytosol)
   Genes: deoB

123. Ribose 5-phosphate phosphatase
   H2O + Alpha-D-Ribose 5-phosphate => Phosphate + D-Ribose  (cytosol)
   Genes: I6G45_RS08945

124. Ribokinase, EC 2.7.1.15
   ATP + D-Ribose => ADP + H+ + Alpha-D-Ribose 5-phosphate  (cytosol)
   Genes: I6G45_RS20770 or rbsK

125. Phosphopentomutase 2 (deoxyribose), EC 5.4.2.7
   2-Deoxy-D-ribose 1-phosphate <=> 2-Deoxy-D-ribose 5-phosphate  (cytosol)
   Genes: deoB

126. Deoxyribose-phosphate aldolase, EC 4.1.2.4
   2-Deoxy-D-ribose 5-phosphate => Acetaldehyde + Glyceraldehyde 3-phosphate  (cytosol)
   Genes: WP_040460249.1

127. Aldehyde dehydrogenase (acetaldehyde, NAD), EC 1.2.1.5
   Acetaldehyde + H2O + Nicotinamide adenine dinucleotide => Acetate + 2 H+ + Nicotinamide adenine dinucleotide - reduced  (cytosol)
   Genes: exaC

128. Aldehyde dehydrogenase (acetaldehyde, NADP), EC 1.2.1.5
   Acetaldehyde + H2O + Nicotinamide adenine dinucleotide phosphate => Acetate + 2 H+ + Nicotinamide adenine dinucleotide phosphate - reduced  (cytosol)
   Genes: exaC

129. Ribose 5-phosphate phosphatase
   H2O + Alpha-D-Ribose 5-phosphate => Phosphate + D-Ribose  (periplasm)

130. L-rhamnose isomerase, EC 5.3.1.14
   L-Rhamnose <=> L-Rhamnulose  (cytosol)
   Genes: rhaA

131. Rhamnulokinase, EC 2.7.1.5
   ATP + L-Rhamnulose => ADP + H+ + L-Rhamnulose 1-phosphate  (cytosol)
   Genes: rhaB

132. Sucrose hydrolyzing enzyme, EC 3.2.1.48
   H2O + Sucrose => D-Fructose + D-Glucose  (cytosol)
   Genes: WP_002438232.1

133. D Tagatose 1 phosphate kinase
   ATP + D-Tagatose-1-phosphate => ADP + H+ + D-Tagatose 1,6-biphosphate  (cytosol)
   Genes: pfkB

134. Alpha,alpha-trehalase (periplasm), EC 3.2.1.28
   H2O + Trehalose => 2 D-Glucose  (periplasm)
   Genes: treA

135. UDP-N-acetyl-D-galactosamine pyrophosphohydrolase (periplasm), EC 3.6.1.45
   H2O + UDP-N-acetyl-D-galactosamine => N-Acetyl-D-galactosamine 1-phosphate + 2 H+ + UMP  (periplasm)
   Genes: ushA

136. N-acetyl-D-galactosamine 1-phosphatase (periplasm), EC 3.1.3.10
   N-Acetyl-D-galactosamine 1-phosphate + H2O => N-Acetyl-D-galactosamine + Phosphate  (periplasm)

137. UDP-N-acetyl-D-glucosamine pyrophosphohydrolase (periplasm), EC 3.6.1.45
   H2O + UDP-N-acetyl-D-glucosamine => N-Acetyl-D-glucosamine 1-phosphate + 2 H+ + UMP  (periplasm)
   Genes: ushA

138. UDPgalactose pyrophosphohydrolase, EC 3.6.1.45
   H2O + UDPgalactose => Alpha-D-Galactose 1-phosphate + 2 H+ + UMP  (periplasm)
   Genes: ushA

139. D-galactose 1-phosphatase, EC 3.1.3.94
   Alpha-D-Galactose 1-phosphate + H2O => D-Galactose + Phosphate  (periplasm)
   Genes: agp

140. UDPglucose pyrophosphohydrolase, EC 3.6.1.9
   H2O + UDPglucose => D-Glucose 1-phosphate + 2 H+ + UMP  (periplasm)
   Genes: ushA

141. UDP-D-glucuronate pyrophosphohydrolase (periplasm)
   H2O + UDP-D-glucuronate => D-Glucuronate 1-phosphate + 2 H+ + UMP  (periplasm)
   Genes: ushA

142. Xylose isomerase, EC 5.3.1.5
   D-Xylose <=> D-Xylulose  (cytosol)
   Genes: xylA

143. Xylulokinase, EC 2.7.1.17
   ATP + D-Xylulose => ADP + H+ + D-Xylulose 5-phosphate  (cytosol)
   Genes: araB or xylB or xylB

Subsystem: Alternate Carbon Metabolism